One subsystem of KBase model GCF_001499655.1, a genome-scale metabolic model of Candidatus Protochlamydia naegleriophila: 10 reactions and 6 genes.
The model file names no subsystems; reactions are grouped by the subsystem or pathway that their identifiers have in BiGG, VMH, KEGG or MetaCyc, so a group may be only a fragment of its pathway.

1. Nicotinamide amidohydrolase, EC 3.5.1.19, 3.5.1.4
   H2O + Nicotinamide → NH3 + Niacin  (cytosol)
   Genes: PNK_RS09155
   KEGG R01268

2. Nicotinate D-ribonucleotide:diphosphate phosphoribosyltransferase, EC 2.4.2.11
   PPi + Nicotinate ribonucleotide ⇌ PRPP + Niacin  (cytosol)
   Genes: PNK_RS09160
   KEGG R01724

3. Nicotinate-nucleotide:pyrophosphate phosphoribosyltransferase (carboxylating), EC 2.4.2.19
   H+ + PRPP + Quinolinate → CO2 + PPi + Nicotinate ribonucleotide  (cytosol)
   KEGG R03348

4. ATP:nicotinamide-nucleotide adenylyltransferase, EC 2.7.7.1, 2.7.7.18
   ATP + Nicotinate ribonucleotide ⇌ PPi + Deamido-NAD  (cytosol)
   Genes: PNK_RS03150
   KEGG R03005

5. Deamido-NAD+:L-glutamine amido-ligase (AMP-forming), EC 6.3.5.1
   H2O + ATP + L-Glutamine + Deamido-NAD → NAD + PPi + AMP + L-Glutamate + 2 H+  (cytosol)
   Genes: PNK_RS10345
   KEGG R00257

6. deamido-NAD+:ammonia ligase (AMP-forming), EC 6.3.1.5, 6.3.5.1
   ATP + NH3 + Deamido-NAD → NAD + PPi + AMP + 2 H+  (cytosol)
   Genes: PNK_RS10345
   KEGG R00189

7. NADPH:NAD+ oxidoreductase (B-specific), EC 1.6.1.1, 1.6.1.2, 1.6.1.3
   NAD + NADPH ⇌ NADH + NADP  (cytosol)
   Genes: PNK_RS06870
   KEGG R00112

8. ATP:NAD+ 2'-phosphotransferase, EC 2.7.1.23
   ATP + NAD ⇌ NADP + ADP + H+  (cytosol)
   Genes: PNK_RS04700
   KEGG R00104

9. L-aspartate:NAD+ oxidoreductase (deaminating), EC 1.4.1.21
   NAD + L-Aspartate → NADH + 2 H+ + Iminoaspartate  (cytosol)
   KEGG R07410

10. glycerone phosphate:iminosuccinate alkyltransferase (cyclizing), EC 2.5.1.72
   Glycerone-phosphate + Iminoaspartate → 2 H2O + Phosphate + Quinolinate  (cytosol)
   KEGG R04292

Genes: PNK_RS10345, PNK_RS09155, PNK_RS03150, PNK_RS06870, PNK_RS09160, PNK_RS04700

Subsystem: Nicotinate and nicotinamide metabolism